Amino acids and related molecules in Pseudomonas aeruginosa PAO1
Subsystem of Integrated_model_2008_MOPS_glycerol_lb1000_GPR_C0063_bio037 (medeirosfilho1/Integration-paeruginosa), a genome-scale metabolic model of Pseudomonas aeruginosa PAO1. It holds 8 reactions.
The model file names no subsystems; reactions are grouped by the subsystem or pathway that their identifiers have in BiGG, VMH, KEGG or MetaCyc, so a group may be only a fragment of its pathway.

- (R)-2,3-Dihydroxy-3-methylpentanoate → R 2 Oxo 3 methylpentanoate C6H9O3 + H2O in the cytosol. Dihydroxy acid dehydratase  2 3 dihydroxy 3 methylpentanoate, no gene assigned.
- R 2 Oxo 3 methylpentanoate C6H9O3 + H+ + Nicotinamide adenine dinucleotide - reduced + Ammonium → H2O + L-Isoleucine + Nicotinamide adenine dinucleotide in the cytosol. Isoleucine dehydrogenase (EC 1.4.1.20, 1.4.1.9), no gene assigned.
- H2O + L-Isoleucine + Nicotinamide adenine dinucleotide → R 2 Oxo 3 methylpentanoate C6H9O3 + H+ + Nicotinamide adenine dinucleotide - reduced + Ammonium in the cytosol. Isoleucine dehydrogenase (EC 1.4.1.20, 1.4.1.9), no gene assigned.
- 1 2 dihydroxy 3 keto 5 methylthiopentene C6H8O3S + O2 → 3 Methylthiopropionate C4H7O2S + Carbon monoxide + Formate in the cytosol. 1 2 dihydroxy 3 keto 5 methylthiopentene dioxygenase  3 methylthiopropionate, no gene assigned.
- N Formyl L methionine C6H10NO3S + H2O → Formate + L-Methionine in the cytosol. Formylmethionine deformylase (EC 3.5.1.31), no gene assigned.
- 3-Hydroxy-2-methylpropanoate + Nicotinamide adenine dinucleotide → 2-Methyl-3-oxopropanoate + H+ + Nicotinamide adenine dinucleotide - reduced in the cytosol. 3 hydroxyisobutyrate dehydrogenase, no gene assigned.
- 3-Hydroxy-2-methylpropanoate + Nicotinamide adenine dinucleotide → 2-Methyl-3-oxopropanoate + H+ + Nicotinamide adenine dinucleotide - reduced in the cytosol. 3 hydroxyisobutyrate dehydrogenase, no gene assigned.
- 3-Hydroxy-2-methylpropanoate + Nicotinamide adenine dinucleotide → 2-Methyl-3-oxopropanoate + H+ + Nicotinamide adenine dinucleotide - reduced in the cytosol. 3 hydroxyisobutyrate dehydrogenase, no gene assigned.